Pathway: Arginine biosynthesis - Pseudomonas aeruginosa LES431
KEGG pathway pael00220
Organism: Pseudomonas aeruginosa LES431 (Prokaryotes > Bacteria > other Gammaproteobacteria > Pseudomonas)
Genes are placed on KEGG's reference pathway by orthology. The organism may not use every step.
Class: Metabolism > Amino acid metabolism

Ornithine biosynthesis, glutamate => ornithine (module M00028, complete in this genome)
(1) L-Glutamate => N-Acetyl-L-glutamate. Acetyl-CoA + L-Glutamate <=> CoA + N-Acetyl-L-glutamate (R00259, EC 2.3.1.1). Catalysed by glutamate N-acetyltransferase / amino-acid N-acetyltransferase: argJ (T223_24420); amino-acid N-acetyltransferase: T223_28620; N-acetylglutamate synthase: T223_25095.
(2) N-Acetyl-L-glutamate => N-Acetyl-L-glutamate 5-phosphate. ATP + N-Acetyl-L-glutamate <=> ADP + N-Acetyl-L-glutamate 5-phosphate (R02649, EC 2.7.2.8). Catalysed by acetylglutamate kinase: T223_29230.
(3) N-Acetyl-L-glutamate 5-phosphate => N-Acetyl-L-glutamate 5-semialdehyde. N-Acetyl-L-glutamate 5-semialdehyde + Orthophosphate + NADP+ <=> N-Acetyl-L-glutamate 5-phosphate + NADPH + H+ (R03443, EC 1.2.1.38). Catalysed by N-acetyl-gamma-glutamyl-phosphate reductase: argC (T223_03270).
(4) N-Acetyl-L-glutamate 5-semialdehyde => N-Acetylornithine. N-Acetylornithine + 2-Oxoglutarate <=> N-Acetyl-L-glutamate 5-semialdehyde + L-Glutamate (R02283, EC 2.6.1.11). Catalysed by acetylornithine/N-succinyldiaminopimelate aminotransferase: argD (T223_02685).
(5) N-Acetylornithine => L-Ornithine. N-Acetylornithine + H2O <=> Acetate + L-Ornithine (R00669, EC 3.5.1.16). Catalysed by acetylornithine deacetylase: T223_28630, T223_29590. Alternatively: N-Acetylornithine + L-Glutamate <=> L-Ornithine + N-Acetyl-L-glutamate (R02282, EC 2.3.1.35). Catalysed by glutamate N-acetyltransferase / amino-acid N-acetyltransferase: argJ.

Arginine biosynthesis, ornithine => arginine (module M00844, complete in this genome)
(1) Carbamoyl phosphate + L-Ornithine => L-Citrulline. Carbamoyl phosphate + L-Ornithine <=> Orthophosphate + L-Citrulline (R01398, EC 2.1.3.3). Catalysed by ornithine carbamoyltransferase: T223_07450, T223_28455.
(2) L-Citrulline + L-Aspartate => N-(L-Arginino)succinate. ATP + L-Citrulline + L-Aspartate <=> AMP + Diphosphate + N-(L-Arginino)succinate (R01954, EC 6.3.4.5). Catalysed by argininosuccinate synthase: T223_07510.
(3) N-(L-Arginino)succinate => L-Arginine + Fumarate. N-(L-Arginino)succinate <=> Fumarate + L-Arginine (R01086, EC 4.3.2.1). Catalysed by argininosuccinate lyase: T223_28925.

Ornithine-ammonia cycle (module M00978, partly present)
(1) Ammonia => L-Glutamine. ATP + L-Glutamate + Ammonia <=> ADP + Orthophosphate + L-Glutamine (R00253, EC 6.3.1.2). Catalysed by glutamine synthetase: T223_01475, T223_01485, T223_08565, T223_16770, T223_19250, glnA (T223_28165), T223_30195, T223_30270.
(2) L-Glutamine => Carbamoyl phosphate. 2 ATP + L-Glutamine + HCO3- + H2O <=> 2 ADP + Orthophosphate + L-Glutamate + Carbamoyl phosphate (R00575, EC 6.3.5.5). Catalysed by carbamoyl-phosphate synthase large subunit: carB (T223_26315); carbamoyl-phosphate synthase small subunit: T223_26325.
(3) Carbamoyl phosphate => L-Citrulline. Reaction R01398 (T223_07450, T223_28455), as in step 1 of module M00844.
(4) L-Citrulline => N-(L-Arginino)succinate. Reaction R01954 (T223_07510), as in step 2 of module M00844.
(5) N-(L-Arginino)succinate => L-Arginine. Reaction R01086 (T223_28925), as in step 3 of module M00844.
(6) L-Arginine => CO2 + Ammonia. Reaction R13308. No gene is listed for this step.

Further reactions
* N-Acetyl-L-citrulline => L-Citrulline. N-Acetyl-L-citrulline + H2O <=> Acetate + L-Citrulline (R09107, EC 3.5.1.16). Catalysed by acetylornithine deacetylase: T223_28630, T223_29590.
* L-Glutamate <=> Ammonia. L-Glutamate + NAD+ + H2O <=> 2-Oxoglutarate + Ammonia + NADH + H+ (R00243, EC 1.4.1.2). Catalysed by glutamate dehydrogenase: T223_10060.
* Ammonia <=> Carbamoyl phosphate. ATP + Ammonia + HCO3- <=> ADP + Carbamoyl phosphate + H2O (R00150, EC 2.7.2.2). Catalysed by carbamate kinase: T223_28460.
* L-Glutamate <=> Ammonia. L-Glutamate + NADP+ + H2O <=> 2-Oxoglutarate + Ammonia + NADPH + H+ (R00248, EC 1.4.1.4). Catalysed by glutamate dehydrogenase (NADP+): T223_25390.
* L-Arginine <=> L-Citrulline. L-Arginine + H2O <=> L-Citrulline + Ammonia (R00552, EC 3.5.3.6). Catalysed by arginine deiminase: T223_28450.
* L-Glutamine => Ammonia. L-Glutamine + H2O <=> L-Glutamate + Ammonia (R00256, EC 3.5.1.2, 3.5.1.38, 6.3.5.5). Catalysed by glutaminase: T223_18885; carbamoyl-phosphate synthase large subunit: carB; carbamoyl-phosphate synthase small subunit: T223_26325; glutamin-(asparagin-)ase: T223_19670.
* Urea => Ammonia + HCO3-. Urea + 2 H2O <=> HCO3- + 2 Ammonia (R13420, EC 3.5.1.5). Catalysed by urease subunit alpha: ureC (T223_26900); urease subunit beta: ureB (T223_26895); urease subunit gamma: ureA (T223_26885).
* 2-Oxoglutarate => L-Glutamate. L-Alanine + 2-Oxoglutarate <=> Pyruvate + L-Glutamate (R00258, EC 2.6.1.2). Catalysed by alanine-synthesizing transaminase: T223_11285.
* 2-Oxoglutarate => L-Glutamate. L-Aspartate + 2-Oxoglutarate <=> Oxaloacetate + L-Glutamate (R00355, EC 2.6.1.1). Catalysed by aspartate aminotransferase: T223_22725.

Modules complete in this genome
* Ornithine biosynthesis, glutamate => ornithine (M00028)
* Arginine biosynthesis, ornithine => arginine (M00844)
